AGORA2 Clostridium clostridioforme 90A7: Propanoate metabolism
Organism: Clostridium clostridioforme 90A7
11 reactions and 28 genes.

reaction | equation | compartment | EC | gene rule | PMID
2HBO: 2-Hydroxybutyrate:NAD+ Oxidoreductase | 2-Hydroxybutyrate + NAD+ <=> 2-Oxobutanoate + H+ + NADH | cytosol | 1.1.1.27 | WP_024725852.1 or HMPREF1082_RS13250 or HMPREF1082_RS05435 | -
OBTFL: 2-Oxobutanoate formate lyase | 2-Oxobutanoate + CoA => Formate + Propanoyl-CoA | cytosol | 2.3.1.54 | HMPREF1082_RS03105 or HMPREF1082_RS26005 or HMPREF1082_RS26010 or HMPREF1082_RS25940 | -
PPCOACAT: Propanoyl-CoA:acetyl-CoA C-acyltransferase | choloyl-CoA(4-) + Propanoyl-CoA <=> 3alpha,7alpha,12alpha-trihydroxy-24-oxo-5beta-cholestan-26-oyl-CoA(4-) + CoA | cytosol | - | HMPREF1082_RS07780 or HMPREF1082_RS04315 or WP_038269075.1 | -
PTA2: Phosphate acetyltransferase | phosphate + Propanoyl-CoA => CoA + Propanoyl phosphate | cytosol | 2.3.1.8 | WP_002564327.1 or WP_002590008.1 or HMPREF1082_RS22015 or HMPREF1082_RS07470 | -
PPAKr: Propionate kinase | ADP + Propanoyl phosphate <=> ATP + Propionate | cytosol | 2.7.2.1 | HMPREF1082_RS22010 or WP_002564326.1 | -
PYRCT: S 2 Methyl 3 oxopropanoyl CoA pyruvate carboxyltransferase | (S)-methylmalonyl-CoA(5-) + Pyruvate <=> Oxaloacetate + Propanoyl-CoA | cytosol | - | HMPREF1082_RS22885 or WP_002564514.1 | -
MALCOAPYRCT: Malonyl CoA pyruvate carboxytransferase | Malonyl-CoA + Pyruvate <=> Acetyl-CoA + Oxaloacetate | cytosol | - | HMPREF1082_RS22885 or WP_002564514.1 | -
AACOAT: Acetoacetyl Coenzyme A:Acetate Coa-Transferase | Acetoacetate + ATP + CoA => Acetoacetyl-CoA + AMP + Diphosphate | cytosol | 6.2.1.16 | (HMPREF1082_RS26660 or HMPREF1082_RS15875 or HMPREF1082_RS11505 or HMPREF1082_RS02825 or HMPREF1082_RS11345) and unknown gene | -
BFAPT: ATP:branched-chain-fatty-acid 1-phosphotransferase | ATP + H+ + Isobutyrate, 2-Methylpropanoate <=> 2-Methylpropanoyl phosphate + ADP | cytosol | - | WP_002574372.1 or WP_002577518.1 | -
MME: methylmalonyl-CoA epimerase | (R)-methylmalonyl-CoA(5-) <=> (S)-methylmalonyl-CoA(5-) | cytosol | 5.1.99.1 | WP_002576085.1 | -
MMSAD5: 3-Oxopropanoate:NADP+ oxidoreductase (decarboxylating, CoA-acetylating) | CoA + 3-oxopropanoate + NADP+ <=> H+ + Malonyl-CoA + NADPH | cytosol | - | HMPREF1082_RS22160 or WP_002564361.1 | -